AGORA2 Clostridium hathewayi DSM 13479: Cholesterol metabolism
Organism: Clostridium hathewayi DSM 13479
3 reactions and 2 genes.

1. Dimethylallyltranstransferase, EC 2.5.1.1
   Dimethylallyl diphosphate + Isopentenyl diphosphate → Geranyl diphosphate + Diphosphate  (cytosol)
   Genes: unknown genes and g.26553.CDS.1482

2. Geranyltranstransferase, EC 2.5.1.10
   Geranyl diphosphate + Isopentenyl diphosphate → Farnesyl diphosphate + Diphosphate  (cytosol)
   Genes: unknown genes and g.26553.CDS.1482 and unknown gene

3. Farnesyltranstransferase (Trans, Trans, Cis-Geranylgeranyl Diphosphate-Generating), EC 2.5.1.-
   Farnesyl diphosphate + Isopentenyl diphosphate → Diphosphate + trans,trans,cis-Geranylgeranyl diphosphate  (cytosol)
   Genes: g.26553.CDS.3165